One subsystem of ecYeastGEM_Osm (SysBioChalmers/workshops), a genome-scale metabolic model of Saccharomyces cerevisiae S288C: 18 reactions and 17 genes.

- 1-phosphatidyl-1D-myo-inositol (1-16:0, 2-16:1) [vacuolar membrane] + ATP [vacuolar membrane] + 1.7361 prot_P22219 [cytoplasm] + 1.7361 prot_P22543 [cytoplasm] -> H+ [vacuolar membrane] + ADP [vacuolar membrane] + 1-phosphatidyl-1D-myo-inositol 3-phosphate (1-16:0, 2-16:1) [vacuolar membrane]. phosphatidylinositol 3-kinase (1-16:0, 2-16:1), vacuolar membrane (No1), encoded by VPS15 [YBR097W] and VPS34 [YLR240W].
- ATP [vacuolar membrane] + 1-phosphatidyl-1D-myo-inositol 3-phosphate (1-16:0, 2-16:1) [vacuolar membrane] + 4.9781e-06 prot_P34756 [cytoplasm] -> H+ [vacuolar membrane] + ADP [vacuolar membrane] + 1-phosphatidyl-1D-myo-inositol 3,5-bisphosphate (1-16:0, 2-16:1) [vacuolar membrane]. PI 3-P 5-kinase (1-16:0, 2-16:1), vacuolar membrane (No1), encoded by FAB1 [YFR019W].
- ATP [vacuolar membrane] + 1-phosphatidyl-1D-myo-inositol (1-16:1, 2-16:1) [vacuolar membrane] + 1.7361 prot_P22219 [cytoplasm] + 1.7361 prot_P22543 [cytoplasm] -> H+ [vacuolar membrane] + ADP [vacuolar membrane] + 1-phosphatidyl-1D-myo-inositol 3-phosphate (1-16:1, 2-16:1) [vacuolar membrane]. phosphatidylinositol 3-kinase (1-16:1, 2-16:1), vacuolar membrane (No1), encoded by VPS15 [YBR097W] and VPS34 [YLR240W].
- ATP [vacuolar membrane] + 1-phosphatidyl-1D-myo-inositol 3-phosphate (1-16:1, 2-16:1) [vacuolar membrane] + 4.9781e-06 prot_P34756 [cytoplasm] -> H+ [vacuolar membrane] + ADP [vacuolar membrane] + 1-phosphatidyl-1D-myo-inositol 3,5-bisphosphate (1-16:1, 2-16:1) [vacuolar membrane]. PI 3-P 5-kinase (1-16:1, 2-16:1), vacuolar membrane (No1), encoded by FAB1 [YFR019W].
- ATP [vacuolar membrane] + 1-phosphatidyl-1D-myo-inositol (1-18:0, 2-16:1) [vacuolar membrane] + 1.7361 prot_P22219 [cytoplasm] + 1.7361 prot_P22543 [cytoplasm] -> H+ [vacuolar membrane] + ADP [vacuolar membrane] + 1-phosphatidyl-1D-myo-inositol 3-phosphate (1-18:0, 2-16:1) [vacuolar membrane]. phosphatidylinositol 3-kinase (1-18:0, 2-16:1), vacuolar membrane (No1), encoded by VPS15 [YBR097W] and VPS34 [YLR240W].
- ATP [vacuolar membrane] + 1-phosphatidyl-1D-myo-inositol 3-phosphate (1-18:0, 2-16:1) [vacuolar membrane] + 4.9781e-06 prot_P34756 [cytoplasm] -> H+ [vacuolar membrane] + ADP [vacuolar membrane] + 1-phosphatidyl-1D-myo-inositol 3,5-bisphosphate (1-18:0, 2-16:1) [vacuolar membrane]. PI 3-P 5-kinase (1-18:0, 2-16:1), vacuolar membrane (No1), encoded by FAB1 [YFR019W].
- ATP [vacuolar membrane] + 1-phosphatidyl-1D-myo-inositol (1-18:1, 2-16:1) [vacuolar membrane] + 1.7361 prot_P22219 [cytoplasm] + 1.7361 prot_P22543 [cytoplasm] -> H+ [vacuolar membrane] + ADP [vacuolar membrane] + 1-phosphatidyl-1D-myo-inositol 3-phosphate (1-18:1, 2-16:1) [vacuolar membrane]. phosphatidylinositol 3-kinase (1-18:1, 2-16:1), vacuolar membrane (No1), encoded by VPS15 [YBR097W] and VPS34 [YLR240W].
- ATP [vacuolar membrane] + 1-phosphatidyl-1D-myo-inositol 3-phosphate (1-18:1, 2-16:1) [vacuolar membrane] + 4.9781e-06 prot_P34756 [cytoplasm] -> H+ [vacuolar membrane] + ADP [vacuolar membrane] + 1-phosphatidyl-1D-myo-inositol 3,5-bisphosphate (1-18:1, 2-16:1) [vacuolar membrane]. PI 3-P 5-kinase (1-18:1, 2-16:1), vacuolar membrane (No1), encoded by FAB1 [YFR019W].
- ATP [vacuolar membrane] + 1-phosphatidyl-1D-myo-inositol (1-16:0, 2-18:1) [vacuolar membrane] + 1.7361 prot_P22219 [cytoplasm] + 1.7361 prot_P22543 [cytoplasm] -> H+ [vacuolar membrane] + ADP [vacuolar membrane] + 1-phosphatidyl-1D-myo-inositol 3-phosphate (1-16:0, 2-18:1) [vacuolar membrane]. phosphatidylinositol 3-kinase (1-16:0, 2-18:1), vacuolar membrane (No1), encoded by VPS15 [YBR097W] and VPS34 [YLR240W].
- ATP [vacuolar membrane] + 1-phosphatidyl-1D-myo-inositol 3-phosphate (1-16:0, 2-18:1) [vacuolar membrane] + 4.9781e-06 prot_P34756 [cytoplasm] -> H+ [vacuolar membrane] + ADP [vacuolar membrane] + 1-phosphatidyl-1D-myo-inositol 3,5-bisphosphate (1-16:0, 2-18:1) [vacuolar membrane]. PI 3-P 5-kinase (1-16:0, 2-18:1), vacuolar membrane (No1), encoded by FAB1 [YFR019W].
- ATP [vacuolar membrane] + 1-phosphatidyl-1D-myo-inositol (1-16:1, 2-18:1) [vacuolar membrane] + 1.7361 prot_P22219 [cytoplasm] + 1.7361 prot_P22543 [cytoplasm] -> H+ [vacuolar membrane] + ADP [vacuolar membrane] + 1-phosphatidyl-1D-myo-inositol 3-phosphate (1-16:1, 2-18:1) [vacuolar membrane]. phosphatidylinositol 3-kinase (1-16:1, 2-18:1), vacuolar membrane (No1), encoded by VPS15 [YBR097W] and VPS34 [YLR240W].
- ATP [vacuolar membrane] + 1-phosphatidyl-1D-myo-inositol 3-phosphate (1-16:1, 2-18:1) [vacuolar membrane] + 4.9781e-06 prot_P34756 [cytoplasm] -> H+ [vacuolar membrane] + ADP [vacuolar membrane] + 1-phosphatidyl-1D-myo-inositol 3,5-bisphosphate (1-16:1, 2-18:1) [vacuolar membrane]. PI 3-P 5-kinase (1-16:1, 2-18:1), vacuolar membrane (No1), encoded by FAB1 [YFR019W].
- ATP [vacuolar membrane] + 1-phosphatidyl-1D-myo-inositol (1-18:0, 2-18:1) [vacuolar membrane] + 1.7361 prot_P22219 [cytoplasm] + 1.7361 prot_P22543 [cytoplasm] -> H+ [vacuolar membrane] + ADP [vacuolar membrane] + 1-phosphatidyl-1D-myo-inositol 3-phosphate (1-18:0, 2-18:1) [vacuolar membrane]. phosphatidylinositol 3-kinase (1-18:0, 2-18:1), vacuolar membrane (No1), encoded by VPS15 [YBR097W] and VPS34 [YLR240W].
- ATP [vacuolar membrane] + 1-phosphatidyl-1D-myo-inositol 3-phosphate (1-18:0, 2-18:1) [vacuolar membrane] + 4.9781e-06 prot_P34756 [cytoplasm] -> H+ [vacuolar membrane] + ADP [vacuolar membrane] + 1-phosphatidyl-1D-myo-inositol 3,5-bisphosphate (1-18:0, 2-18:1) [vacuolar membrane]. PI 3-P 5-kinase (1-18:0, 2-18:1), vacuolar membrane (No1), encoded by FAB1 [YFR019W].
- ATP [vacuolar membrane] + 1-phosphatidyl-1D-myo-inositol (1-18:1, 2-18:1) [vacuolar membrane] + 1.7361 prot_P22219 [cytoplasm] + 1.7361 prot_P22543 [cytoplasm] -> H+ [vacuolar membrane] + ADP [vacuolar membrane] + 1-phosphatidyl-1D-myo-inositol 3-phosphate (1-18:1, 2-18:1) [vacuolar membrane]. phosphatidylinositol 3-kinase (1-18:1, 2-18:1), vacuolar membrane (No1), encoded by VPS15 [YBR097W] and VPS34 [YLR240W].
- ATP [vacuolar membrane] + 1-phosphatidyl-1D-myo-inositol 3-phosphate (1-18:1, 2-18:1) [vacuolar membrane] + 4.9781e-06 prot_P34756 [cytoplasm] -> H+ [vacuolar membrane] + ADP [vacuolar membrane] + 1-phosphatidyl-1D-myo-inositol 3,5-bisphosphate (1-18:1, 2-18:1) [vacuolar membrane]. PI 3-P 5-kinase (1-18:1, 2-18:1), vacuolar membrane (No1), encoded by FAB1 [YFR019W].
- ATP [cytoplasm] + H+ [cytoplasm] + H2O [cytoplasm] + 7.1225e-07 prot_P16140 [cytoplasm] + 7.1225e-07 prot_P17255 [cytoplasm] + 7.1225e-07 prot_P22203 [cytoplasm] + 7.1225e-07 prot_P23968 [cytoplasm] + 7.1225e-07 prot_P25515 [cytoplasm] + 7.1225e-07 prot_P31412 [cytoplasm] + 7.1225e-07 prot_P32366 [cytoplasm] + 7.1225e-07 prot_P32610 [cytoplasm] + 7.1225e-07 prot_P32842 [cytoplasm] + 7.1225e-07 prot_P37296 [cytoplasm] + 7.1225e-07 prot_P39111 [cytoplasm] + 7.1225e-07 prot_P41807 [cytoplasm] + 7.1225e-07 prot_P48836 [cytoplasm] -> ADP [cytoplasm] + 2 H+ [Golgi] + phosphate [cytoplasm]. V-ATPase, Golgi (No1), encoded by VMA2 [YBR127C] and VMA1 [YDL185W] and VMA3 [YEL027W] and VMA8 [YEL051W] and VMA7 [YGR020C] and VMA16 [YHR026W] and VMA10 [YHR039C-A] and VMA5 [YKL080W] and VMA6 [YLR447C] and STV1 [YMR054W] and VMA4 [YOR332W] and VMA11 [YPL234C] and VMA13 [YPR036W].
- ATP [cytoplasm] + H+ [cytoplasm] + H2O [cytoplasm] + 7.1225e-07 prot_P16140 [cytoplasm] + 7.1225e-07 prot_P17255 [cytoplasm] + 7.1225e-07 prot_P22203 [cytoplasm] + 7.1225e-07 prot_P23968 [cytoplasm] + 7.1225e-07 prot_P25515 [cytoplasm] + 7.1225e-07 prot_P31412 [cytoplasm] + 7.1225e-07 prot_P32366 [cytoplasm] + 7.1225e-07 prot_P32610 [cytoplasm] + 7.1225e-07 prot_P32842 [cytoplasm] + 7.1225e-07 prot_P39111 [cytoplasm] + 7.1225e-07 prot_P41807 [cytoplasm] + 7.1225e-07 prot_P48836 [cytoplasm] + 7.1225e-07 prot_P32563 [cytoplasm] -> ADP [cytoplasm] + 2 H+ [vacuole] + phosphate [cytoplasm]. V-ATPase, vacuole (No1), encoded by VMA2 [YBR127C] and VMA1 [YDL185W] and VMA3 [YEL027W] and VMA8 [YEL051W] and VMA7 [YGR020C] and VMA16 [YHR026W] and VMA10 [YHR039C-A] and VMA5 [YKL080W] and VMA6 [YLR447C] and VPH1 [YOR270C] and VMA4 [YOR332W] and VMA11 [YPL234C] and VMA13 [YPR036W].

Subsystem: Phagosome